One subsystem of KBase model GCF_000008165.1, a genome-scale metabolic model of Bacillus anthracis str. Sterne: 4 reactions and 7 genes.
The model file names no subsystems; reactions are grouped by the subsystem or pathway that their identifiers have in BiGG, VMH, KEGG or MetaCyc, so a group may be only a fragment of its pathway.

1. L-lysine carboxy-lyase (cadaverine-forming), EC 4.1.1.18
   L-Lysine + H+ -> CO2 + Cadaverine  (cytosol)
   Genes: BAS3874

2. 6-Amino-2-oxohexanoate cyclation
   2-Oxo-6-aminocaproate -> H2O + H+ + delta1-Piperideine-2-carboxylate  (cytosol)

3. L-Lysine 2,3-aminomutase, EC 5.4.3.2
   L-Lysine <-> L-beta-Lysine  (cytosol)
   Genes: BAS2145

4. Butanoyl-CoA:(acceptor) 2,3-oxidoreductase, EC 1.3.1.44, 1.3.8.1
   NADH + H+ + Crotonyl-CoA -> NAD + Butyryl-CoA  (cytosol)
   Genes: BAS5191 and BAS2889 and BAS2191 and BAS5190 and BAS4875

Genes: BAS3874, BAS2145, BAS5191, BAS2889, BAS2191, BAS5190, BAS4875

Subsystem: Lysine degradation